177416.18 (emmamglass/PATHGENN): Glycerophospholipid metabolism
Organism: Francisella tularensis subsp. tularensis SCHU S4
17 reactions and 18 genes.
The model file names no subsystems; reactions are grouped by the subsystem or pathway that their identifiers have in BiGG, VMH, KEGG or MetaCyc, so a group may be only a fragment of its pathway.
Gene identifiers with a prefix, such as ftq:RO31_1149, appear to be sequence matches in KEGG and can belong to other species.

1. cardiolipin synthase (rxn07267_c), EC 2.7.8.-
   2 Phosphatidylglycerol ⇌ Glycerol + Cardiolipin  (cytosol)
   Genes: ftq:RO31_1149 or ftu:FTT_0997 or ftl:FTL_1204 or xph:XppCFBP6546_13635

2. Glycerophosphodiester phosphodiesterase (Glycerophosphoethanolamine) (rxn29959_c), EC 3.1.4.2, 3.1.4.46
   Glycerophosphoethanolamine + H2O → Aminoethanol + H+ + Glycerol-3-phosphate  (cytosol)
   Genes: ftu:FTT_1132c or ftu:FTT_0726c

3. 1.1.1.8-RXN (rxn37873_c), EC 1.1.1.94
   Glycerol-3-phosphate + NAD ⇌ Glycerone-phosphate + NADH + H+  (cytosol)
   Genes: ftu:FTT_0871

4. Glycerol-3-Phosphate Dehydrogenase (Nad(P)+)-(Nadp) (rxn31786_c), EC 1.1.1.94
   NADP + Glycerol-3-phosphate ⇌ NADPH + H+ + Glycerone-phosphate  (cytosol)
   Genes: ftu:FTT_0871

5. RXN-6841 (rxn28327_c), EC 1.1.5.3, 1.1.99.5
   FAD + Glycerol-3-phosphate ⇌ Glycerone-phosphate + FADH2  (cytosol)
   Genes: ftu:FTT_0132 or fnk:E1750_04400

6. CDPdiacylglycerol:sn-glycerol-3-phosphate 3-phosphatidyltransferase (rxn06045_c), EC 2.7.8.5
   Glycerol-3-phosphate + CDP-diacylglycerol ⇌ Phosphatidylglycerophosphate + CMP + H+  (cytosol)
   Genes: hth:HTH_1713 or ftu:FTT_0320

7. Phosphatidylglycerol cholinephosphohydrolase (rxn06079_c), EC 3.1.4.3
   Phosphatidylglycerol + H2O ⇌ H+ + Glycerol-3-phosphate + 1,2-Diacyl-sn-glycerol  (cytosol)
   Genes: ftu:FTT_0221

8. Phosphatidylethanolamine Ethanolaminephosphohydrolase (rxn06087_c), EC 3.1.4.3
   H2O + Phosphatidylethanolamine ⇌ Phosphoethanolamine + H+ + 1,2-Diacyl-sn-glycerol  (cytosol)
   Genes: ftu:FTT_0221

9. Phosphatidylethanolamine phosphatidohydrolase (rxn06086_c), EC 3.1.4.4
   H2O + Phosphatidylethanolamine ⇌ H+ + Aminoethanol + 1,2-diacyl-sn-glycerol 3-phosphate  (cytosol)
   Genes: mmai:sS8_2624 or xtn:FD63_09840

10. CTP:phosphatidate cytidyltransferase (rxn06043_c), EC 2.7.7.41
   CTP + 1,2-diacyl-sn-glycerol 3-phosphate ⇌ PPi + CDP-diacylglycerol  (cytosol)
   Genes: ftu:FTT_0318

11. CDP-diacylglycerol:choline O-phosphatidyltransferase (rxn06971_c), EC 2.7.8.24
   Choline + CDP-diacylglycerol ⇌ CMP + H+ + Lecithin  (cytosol)
   Genes: ftu:FTT_1563

12. Phosphatidylcholine phosphatidohydrolase (rxn05963_c), EC 3.1.4.4
   Lecithin + H2O ⇌ H+ + Choline + 1,2-diacyl-sn-glycerol 3-phosphate  (cytosol)
   Genes: mmai:sS8_2624 or xtn:FD63_09840

13. S-Adenosyl-L-Methionine:Phosphatidyl-N-Dimethylethanolamine N-Methyltransferase (rxn32753_c), EC 2.1.1.71
   Phosphatidyl-N-dimethylethanolamine + S-Adenosyl-L-methionine ⇌ S-Adenosyl-homocysteine + H+ + Lecithin  (cytosol)
   Genes: dor:Desor_2379

14. S-Adenosyl-L-methionine:phosphatidylethanolamine N-methyltransferase (rxn06091_c), EC 2.1.1.17
   S-Adenosyl-L-methionine + Phosphatidylethanolamine ⇌ Phosphatidyl-N-methylethanolamine + S-Adenosyl-homocysteine + H+  (cytosol)
   Genes: dor:Desor_2379

15. Phosphatidyl-N-Methylethanolamine N-Methyltransferase (rxn33063_c), EC 2.1.1.71
   S-Adenosyl-L-methionine + Phosphatidyl-N-methylethanolamine ⇌ S-Adenosyl-homocysteine + H+ + Phosphatidyl-N-dimethylethanolamine  (cytosol)
   Genes: dor:Desor_2379

16. Sn-Glycero-3-Phosphocholine Glycerophosphohydrolase (rxn33398_c), EC 3.1.4.2, 3.1.4.46
   Glycerophosphocholine + H2O → Choline + H+ + Glycerol-3-phosphate  (cytosol)
   Genes: ftu:FTT_1132c or ftu:FTT_0726c

17. Phsophatidyl-L-serine carboxy-lyase (rxn06090_c), EC 4.1.1.65
   H+ + ps_BS ⇌ Phosphatidylethanolamine + CO2  (cytosol)
   Genes: ftu:FTT_0384c